One subsystem of AGORA2 Clostridioides mangenotii TR, a genome-scale metabolic model of Clostridioides mangenotii TR, version 2.01: 15 reactions and 18 genes.

1. aldehyde dehydrogenase (aminoacetaldehyde, nad[c]), EC 1.2.1.3
   Aminoacetaldehyde + H2O + NAD+ ⇌ Glycine + 2 H+ + NADH  (cytosol)
   Genes: T473_RS0102945

2. acetaldehyde dehydrogenase (acetylating), EC 1.2.1.10
   Acetaldehyde + CoA + NAD+ ⇌ Acetyl-CoA + H+ + NADH  (cytosol)
   Genes: T473_RS0108125 or T473_RS0101840

3. Acetyl-CoA:carbon-dioxide ligase (ADP-forming), EC 6.4.1.2
   Acetyl-CoA + Carboxybiotin-carboxyl-carrier protein → Holocarboxylase (biotin covalent bound to Lys residue of apoC) + Malonyl-CoA  (cytosol)
   Genes: (T473_RS0107655 or T473_RS0107960) and (T473_RS0107960 or T473_RS0107650)

4. Pyruvate-flavodoxin oxidoreductase (EC 1.2.7.-), EC 1.2.7.1
   Acetyl-CoA + CO2 + Reduced ferredoxin ⇌ CoA + Oxidized ferredoxin + H+ + Pyruvate  (cytosol)
   Genes: T473_RS0111225

5. D-Lactate Dehydrogenase, EC 1.1.1.28
   D-lactate + NAD+ ⇌ H+ + NADH + Pyruvate  (cytosol)
   Genes: T473_RS0111685

6. pyruvate formate lyase, EC 2.3.1.54
   CoA + Pyruvate → Acetyl-CoA + Formate  (cytosol)
   Genes: (T473_RS0104595 or T473_RS0111735) or (T473_RS0104590 or T473_RS0101340)

7. phosphotransacetylase, EC 2.3.1.8
   Acetyl-CoA + phosphate ⇌ Acetyl phosphate + CoA  (cytosol)

8. acetate kinase, EC 2.7.2.1
   Acetate + ATP ⇌ Acetyl phosphate + ADP  (cytosol)
   Genes: T473_RS0103850

9. alcohol dehydrogenase (glycerol), EC 1.1.1.1
   D-Glyceraldehyde + H+ + NADH ⇌ Glycerol + NAD+  (cytosol)
   Genes: T473_RS0101840

10. Malic Enzyme (NADP), EC 1.1.1.40
   L-malate + NADP+ → CO2 + NADPH + Pyruvate  (cytosol)
   Genes: T473_RS0113305

11. Methylglyoxal Synthase, EC 4.2.3.3
   Dihydroxyacetone phosphate → methylglyoxal + phosphate  (cytosol)
   Genes: T473_RS0102670

12. Lactoylglutathione Lyase, EC 4.4.1.5
   Reduced glutathione + methylglyoxal → (R)-S-lactoylglutathionate(1-)  (cytosol)
   Genes: T473_RS0107450 or T473_RS0102770

13. Hydroxyacylglutathione Hydrolase, EC 3.1.2.6
   H2O + (R)-S-lactoylglutathionate(1-) → Reduced glutathione + H+ + D-lactate  (cytosol)
   Genes: T473_RS0105760

14. D-Lactate dehydrogenase irreversible, EC 1.1.2.4, 1.1.2.5
   2 Ferricytochrome c + D-lactate → 2 Ferrocytochrome C + 2 H+ + Pyruvate  (cytosol)
   Genes: T473_RS0111685

15. D-lactate dehydrogenase, EC 1.1.2.4
   D-lactate + Ubiquinone-8 → Pyruvate + Ubiquinol-8  (cytosol)
   Genes: T473_RS0111685

Genes: T473_RS0102945, T473_RS0108125, T473_RS0101840, T473_RS0107655, T473_RS0107960, T473_RS0107650, T473_RS0103850, T473_RS0111685, T473_RS0105760, T473_RS0107450, T473_RS0102770, T473_RS0113305, T473_RS0102670, T473_RS0104595, T473_RS0111735, T473_RS0104590, T473_RS0101340, T473_RS0111225

Subsystem: Pyruvate metabolism